Transport, periplasmatic in Escherichia coli KTE74 (part 3 of 6)
Subsystem of AGORA2 Escherichia coli KTE74, a genome-scale metabolic model of Escherichia coli KTE74, version 2.01. It holds 1151 reactions.

reaction | equation | compartment | EC | gene rule | PMID
CU2tex: Cu2+ diffusion extracellular to periplasm | Cu2+ [extracellular space] ⇌ Cu2+ [periplasm] | several | - | - | -
Cuabcpp: Copper transport via ABC system, periplasmatic | ATP [cytosol] + Cu2+ [periplasm] + H2O [cytosol] → ADP [cytosol] + Cu2+ [cytosol] + H+ [cytosol] + phosphate [cytosol] | several | - | - | -
Cut1pp: Copper export via ATPase, periplasmatic | ATP [cytosol] + Cu2+ [cytosol] + H2O [cytosol] → ADP [cytosol] + Cu2+ [periplasm] + H+ [cytosol] + phosphate [cytosol] | several | - | - | -
CVM1GLUCtex: cerivastatin-M1-glucuronide diffusion extracellular to periplasm | cerivastatin-M1-glucuronide [extracellular space] ⇌ cerivastatin-M1-glucuronide [periplasm] | several | - | - | -
CVM1GLUCt2pp: Glucuronate transport in via proton symport cerivastatin-M1-glucuronide, periplasmatic | cerivastatin-M1-glucuronide [periplasm] + H+ [periplasm] → cerivastatin-M1-glucuronide [cytosol] + H+ [cytosol] | several | - | - | -
CVM23GLUCtex: cerivastatin-M23-glucuronide diffusion extracellular to periplasm | cerivastatin-M23-glucuronide [extracellular space] ⇌ cerivastatin-M23-glucuronide [periplasm] | several | - | - | -
CVM23GLUCt2pp: Glucuronate transport in via proton symport cerivastatin-M23-glucuronide, periplasmatic | cerivastatin-M23-glucuronide [periplasm] + H+ [periplasm] → cerivastatin-M23-glucuronide [cytosol] + H+ [cytosol] | several | - | - | -
CYTDtex: Cytidine diffusion extracellular to periplasm | Cytidine [extracellular space] ⇌ Cytidine [periplasm] | several | - | - | -
CYTDt2pp: cytidine transport in via proton symport, periplasmatic | Cytidine [periplasm] + H+ [periplasm] → Cytidine [cytosol] + H+ [cytosol] | several | - | - | -
CYTDt4pp: Cytidine Transport in via Sodium Symport, periplasmatic | Cytidine [periplasm] + Sodium [periplasm] → Cytidine [cytosol] + Sodium [cytosol] | several | - | - | -
CZPtex: Clonazepam diffusion extracellular to periplasm | Clonazepam [extracellular space] ⇌ Clonazepam [periplasm] | several | - | - | -
DAA_GLCtex: Deaminated Amiodarone Glucuronide (M14) diffusion extracellular to periplasm | Deaminated Amiodarone Glucuronide (M14) [extracellular space] ⇌ Deaminated Amiodarone Glucuronide (M14) [periplasm] | several | - | - | -
DAA_GLCt2pp: Glucuronate transport in via proton symport Deaminated Amiodarone Glucuronide (M14), periplasmatic | Deaminated Amiodarone Glucuronide (M14) [periplasm] + H+ [periplasm] → Deaminated Amiodarone Glucuronide (M14) [cytosol] + H+ [cytosol] | several | - | - | -
DAAtepp: beta-glucuronidase reaction product export Deaminated Amiodarone (M5), periplasmatic | Deaminated Amiodarone (M5) [cytosol] → Deaminated Amiodarone (M5) [periplasm] | several | - | - | -
DAAtex: Deaminated Amiodarone (M5) diffusion extracellular to periplasm | Deaminated Amiodarone (M5) [extracellular space] ⇌ Deaminated Amiodarone (M5) [periplasm] | several | - | - | -
DAD_2tex: 2-deoxyadenosine diffusion extracellular to periplasm | 2-deoxyadenosine [extracellular space] ⇌ 2-deoxyadenosine [periplasm] | several | - | - | -
DADNt2rpp: deoxyadenosine transport in via proton symport reversible, periplasmatic | 2-deoxyadenosine [periplasm] + H+ [periplasm] ⇌ 2-deoxyadenosine [cytosol] + H+ [cytosol] | several | - | - | -
DCF_GLCtex: Diclofenac Acyl Glucuronide diffusion extracellular to periplasm | Diclofenac Acyl Glucuronide [extracellular space] ⇌ Diclofenac Acyl Glucuronide [periplasm] | several | - | - | -
DCF_GLCt2pp: Glucuronate transport in via proton symport Diclofenac Acyl Glucuronide, periplasmatic | Diclofenac Acyl Glucuronide [periplasm] + H+ [periplasm] → Diclofenac Acyl Glucuronide [cytosol] + H+ [cytosol] | several | - | - | -
DCFtepp: beta-glucuronidase reaction product export Diclofenac, periplasmatic | Diclofenac [cytosol] → Diclofenac [periplasm] | several | - | - | -
DCFtex: Diclofenac diffusion extracellular to periplasm | Diclofenac [extracellular space] ⇌ Diclofenac [periplasm] | several | - | - | -
DCHACtex: deoxycholic acid diffusion extracellular to periplasm | deoxycholic acid [extracellular space] ⇌ deoxycholic acid [periplasm] | several | - | - | -
DCYTtex: Deoxycytidine diffusion extracellular to periplasm | Deoxycytidine [extracellular space] ⇌ Deoxycytidine [periplasm] | several | - | - | -
DCYTt2rpp: deoxycytidine transport in via proton symport reversible, periplasmatic | Deoxycytidine [periplasm] + H+ [periplasm] ⇌ Deoxycytidine [cytosol] + H+ [cytosol] | several | - | - | -
DDEA_GLCtex: Di-N-Desethylamiodarone Glucuronide Conjugate (DDEA_Glc)  diffusion extracellular to periplasm | Di-N-Desethylamiodarone Glucuronide Conjugate (DDEA_Glc) [extracellular space] ⇌ Di-N-Desethylamiodarone Glucuronide Conjugate (DDEA_Glc) [periplasm] | several | - | - | -
DDEA_GLCt2pp: Glucuronate transport in via proton symport Di-N-Desethylamiodarone Glucuronide Conjugate (DDEA_Glc), periplasmatic | Di-N-Desethylamiodarone Glucuronide Conjugate (DDEA_Glc) [periplasm] + H+ [periplasm] → Di-N-Desethylamiodarone Glucuronide Conjugate (DDEA_Glc) [cytosol] + H+ [cytosol] | several | - | - | -
DDEAtepp: beta-glucuronidase reaction product export Di-N-Desethylamiodarone (DDEA), periplasmatic | Di-N-Desethylamiodarone (DDEA) [cytosol] → Di-N-Desethylamiodarone (DDEA) [periplasm] | several | - | - | -
DDEAtex: Di-N-Desethylamiodarone (DDEA)  diffusion extracellular to periplasm | Di-N-Desethylamiodarone (DDEA) [extracellular space] ⇌ Di-N-Desethylamiodarone (DDEA) [periplasm] | several | - | - | -
DES_ASTZL_GLCtex: Desmethylastemozole Glucuronide diffusion extracellular to periplasm | Desmethylastemozole Glucuronide [extracellular space] ⇌ Desmethylastemozole Glucuronide [periplasm] | several | - | - | -
DES_ASTZL_GLCt2pp: Glucuronate transport in via proton symport Desmethylastemozole Glucuronide, periplasmatic | Desmethylastemozole Glucuronide [periplasm] + H+ [periplasm] → Desmethylastemozole Glucuronide [cytosol] + H+ [cytosol] | several | - | - | -
DES_ASTZLtepp: beta-glucuronidase reaction product export Desmethylastemizole, periplasmatic | Desmethylastemizole [cytosol] → Desmethylastemizole [periplasm] | several | - | - | -
DES_ASTZLtex: Desmethylastemizole diffusion extracellular to periplasm | Desmethylastemizole [extracellular space] ⇌ Desmethylastemizole [periplasm] | several | - | - | -
DFDCYTDtex: Gemcitabine diffusion extracellular to periplasm | Gemcitabine [extracellular space] ⇌ Gemcitabine [periplasm] | several | - | - | -
DFDCYTDDepp: Cytidine Deaminase (Gemcitabine), periplasmatic | Gemcitabine + H2O + H+ → 2,2-Difluorodeoxyuridine + Ammonium | periplasm | - | - | -
DFDURItex: 2,2-Difluorodeoxyuridine diffusion extracellular to periplasm | 2,2-Difluorodeoxyuridine [extracellular space] ⇌ 2,2-Difluorodeoxyuridine [periplasm] | several | - | - | -
DGCHOLtex: glycochenodeoxycholate diffusion extracellular to periplasm | glycochenodeoxycholate [extracellular space] ⇌ glycochenodeoxycholate [periplasm] | several | - | - | -
DGSNtex: Deoxyguanosine diffusion extracellular to periplasm | Deoxyguanosine [extracellular space] ⇌ Deoxyguanosine [periplasm] | several | - | - | -
DGSNt2pp: deoxyguanosine transport in via proton symport, periplasmatic | Deoxyguanosine [periplasm] + H+ [periplasm] → Deoxyguanosine [cytosol] + H+ [cytosol] | several | - | - | -
DH5FURAtex: 5,6-Dihydro-5-fluorouracil diffusion extracellular to periplasm | 5,6-Dihydro-5-fluorouracil [extracellular space] ⇌ 5,6-Dihydro-5-fluorouracil [periplasm] | several | - | - | -
DH5FURAtpp: 5,6-Dihydro 5-Fluoro Uracil Transport via Faciliated Diffusion, periplasmatic | 5,6-Dihydro-5-fluorouracil [periplasm] ⇌ 5,6-Dihydro-5-fluorouracil [cytosol] | several | - | - | -
DHCINNMtex: 2,3-dihydroxicinnamic acid diffusion extracellular to periplasm | 2,3-dihydroxicinnamic acid [extracellular space] ⇌ 2,3-dihydroxicinnamic acid [periplasm] | several | - | - | -
DHCINNMt2rpp: 2,3-dihydroxicinnamic acid transport in via proton symport reversible, periplasmatic | 2,3-dihydroxicinnamic acid [periplasm] + H+ [periplasm] ⇌ 2,3-dihydroxicinnamic acid [cytosol] + H+ [cytosol] | several | - | - | -
DHPPPNtex: 3-(2,3-Dihydroxyphenyl)propanoate diffusion extracellular to periplasm | 3-(2,3-Dihydroxyphenyl)propanoate [extracellular space] ⇌ 3-(2,3-Dihydroxyphenyl)propanoate [periplasm] | several | - | - | -
DHPPPNt2rpp: 3-(2,3-Dihydroxyphenyl)propanoate transport in via proton symport reversible, periplasmatic | 3-(2,3-Dihydroxyphenyl)propanoate [periplasm] + H+ [periplasm] ⇌ 3-(2,3-Dihydroxyphenyl)propanoate [cytosol] + H+ [cytosol] | several | - | - | -
DIGOXIN_GLCtex: Digoxin 16-Glucuronide diffusion extracellular to periplasm | Digoxin 16-Glucuronide [extracellular space] ⇌ Digoxin 16-Glucuronide [periplasm] | several | - | - | -
DIGOXIN_GLCt2pp: Glucuronate transport in via proton symport Digoxin 16-Glucuronide, periplasmatic | Digoxin 16-Glucuronide [periplasm] + H+ [periplasm] → Digoxin 16-Glucuronide [cytosol] + H+ [cytosol] | several | - | - | -
DIGOXINtepp: beta-glucuronidase reaction product export Digoxin, periplasmatic | Digoxin [cytosol] → Digoxin [periplasm] | several | - | - | -
DIGOXINtex: Digoxin diffusion extracellular to periplasm | Digoxin [extracellular space] ⇌ Digoxin [periplasm] | several | - | - | -
DINtex: Deoxyinosine diffusion extracellular to periplasm | Deoxyinosine [extracellular space] ⇌ Deoxyinosine [periplasm] | several | - | - | -
DINSt2pp: deoxyinosine transport in via proton symport, periplasmatic | Deoxyinosine [periplasm] + H+ [periplasm] → Deoxyinosine [cytosol] + H+ [cytosol] | several | - | - | -
DLB_GLCtex: Deleobuvir Glucuronide diffusion extracellular to periplasm | Deleobuvir Glucuronide [extracellular space] ⇌ Deleobuvir Glucuronide [periplasm] | several | - | - | -
DLB_GLCt2pp: Glucuronate transport in via proton symport Deleobuvir Glucuronide, periplasmatic | Deleobuvir Glucuronide [periplasm] + H+ [periplasm] → Deleobuvir Glucuronide [cytosol] + H+ [cytosol] | several | - | - | -
DLBtepp: beta-glucuronidase reaction product export Deleobuvir, periplasmatic | Deleobuvir [cytosol] → Deleobuvir [periplasm] | several | - | - | -
DLBtex: Deleobuvir diffusion extracellular to periplasm | Deleobuvir [extracellular space] ⇌ Deleobuvir [periplasm] | several | - | - | -
DMAtex: Dimethylamine diffusion extracellular to periplasm | Dimethylamine [extracellular space] ⇌ Dimethylamine [periplasm] | several | - | - | -
DMAt2rpp: Dimethylamine transport via proton symport, reversible, periplasmatic | Dimethylamine [periplasm] + H+ [periplasm] ⇌ Dimethylamine [cytosol] + H+ [cytosol] | several | - | - | -
DMSOtex: Dimethyl sulfoxide diffusion extracellular to periplasm | Dimethyl sulfoxide [extracellular space] ⇌ Dimethyl sulfoxide [periplasm] | several | - | - | -
DMStex: Dimethyl sulfide diffusion extracellular to periplasm | Dimethyl sulfide [extracellular space] ⇌ Dimethyl sulfide [periplasm] | several | - | - | -
DNPZ_5DEStepp: beta-glucuronidase reaction product export 5-O-Desmethyl Donepezil, periplasmatic | 5-O-Desmethyl Donepezil [cytosol] → 5-O-Desmethyl Donepezil [periplasm] | several | - | - | -
DNPZ_5DEStex: 5-O-Desmethyl Donepezil diffusion extracellular to periplasm | 5-O-Desmethyl Donepezil [extracellular space] ⇌ 5-O-Desmethyl Donepezil [periplasm] | several | - | - | -
DNPZ_6DEStepp: beta-glucuronidase reaction product export 6-O-Desmethyldonepezil, periplasmatic | 6-O-Desmethyldonepezil [cytosol] → 6-O-Desmethyldonepezil [periplasm] | several | - | - | -
DNPZ_6DEStex: 6-O-Desmethyldonepezil diffusion extracellular to periplasm | 6-O-Desmethyldonepezil [extracellular space] ⇌ 6-O-Desmethyldonepezil [periplasm] | several | - | - | -
DNPZ_M11tex: Donepezil Metabolite M11 diffusion extracellular to periplasm | Donepezil Metabolite M11 [extracellular space] ⇌ Donepezil Metabolite M11 [periplasm] | several | - | - | -
DNPZ_M11t2pp: Glucuronate transport in via proton symport Donepezil Metabolite M11, periplasmatic | Donepezil Metabolite M11 [periplasm] + H+ [periplasm] → Donepezil Metabolite M11 [cytosol] + H+ [cytosol] | several | - | - | -
DNPZ_M12tex: Donepezil Metabolite M12 diffusion extracellular to periplasm | Donepezil Metabolite M12 [extracellular space] ⇌ Donepezil Metabolite M12 [periplasm] | several | - | - | -
DNPZ_M12t2pp: Glucuronate transport in via proton symport Donepezil Metabolite M12, periplasmatic | Donepezil Metabolite M12 [periplasm] + H+ [periplasm] → Donepezil Metabolite M12 [cytosol] + H+ [cytosol] | several | - | - | -
DNPZ_M13tex: Donepezil Metabolite M13 diffusion extracellular to periplasm | Donepezil Metabolite M13 [extracellular space] ⇌ Donepezil Metabolite M13 [periplasm] | several | - | - | -
DNPZ_M13t2pp: Glucuronate transport in via proton symport Donepezil Metabolite M13, periplasmatic | Donepezil Metabolite M13 [periplasm] + H+ [periplasm] → Donepezil Metabolite M13 [cytosol] + H+ [cytosol] | several | - | - | -
DNPZ_M14tex: Donepezil Metabolite M14 diffusion extracellular to periplasm | Donepezil Metabolite M14 [extracellular space] ⇌ Donepezil Metabolite M14 [periplasm] | several | - | - | -
DNPZ_M14t2pp: Glucuronate transport in via proton symport Donepezil Metabolite M14, periplasmatic | Donepezil Metabolite M14 [periplasm] + H+ [periplasm] → Donepezil Metabolite M14 [cytosol] + H+ [cytosol] | several | - | - | -
DNPZ_M9tepp: beta-glucuronidase reaction product export Donepezil Metabolite M9, periplasmatic | Donepezil Metabolite M9 [cytosol] → Donepezil Metabolite M9 [periplasm] | several | - | - | -
DNPZ_M9tex: Donepezil Metabolite M9 diffusion extracellular to periplasm | Donepezil Metabolite M9 [extracellular space] ⇌ Donepezil Metabolite M9 [periplasm] | several | - | - | -
DOH_ETR_GLCtex: Etravarine Dihydroxylated Glucuronide diffusion extracellular to periplasm | Etravarine Dihydroxylated Glucuronide [extracellular space] ⇌ Etravarine Dihydroxylated Glucuronide [periplasm] | several | - | - | -
DOH_ETR_GLCt2pp: Glucuronate transport in via proton symport Etravarine Dihydroxylated Glucuronide, periplasmatic | Etravarine Dihydroxylated Glucuronide [periplasm] + H+ [periplasm] → Etravarine Dihydroxylated Glucuronide [cytosol] + H+ [cytosol] | several | - | - | -
DOH_ETRtepp: beta-glucuronidase reaction product export Etravarine Dihydroxylated (M4  M5  M6), periplasmatic | Etravarine Dihydroxylated (M4, M5, M6) [cytosol] → Etravarine Dihydroxylated (M4, M5, M6) [periplasm] | several | - | - | -
DOH_ETRtex: Etravarine Dihydroxylated (M4, M5, M6) diffusion extracellular to periplasm | Etravarine Dihydroxylated (M4, M5, M6) [extracellular space] ⇌ Etravarine Dihydroxylated (M4, M5, M6) [periplasm] | several | - | - | -
DOH_VCZ_GLCtex: Dihydroxyvoriconazole Glucuronide diffusion extracellular to periplasm | Dihydroxyvoriconazole Glucuronide [extracellular space] ⇌ Dihydroxyvoriconazole Glucuronide [periplasm] | several | - | - | -
DOH_VCZ_GLCt2pp: Glucuronate transport in via proton symport Dihydroxyvoriconazole Glucuronide, periplasmatic | Dihydroxyvoriconazole Glucuronide [periplasm] + H+ [periplasm] → Dihydroxyvoriconazole Glucuronide [cytosol] + H+ [cytosol] | several | - | - | -
DOH_VCZtepp: beta-glucuronidase reaction product export Dihydroxyvoriconazole, periplasmatic | Dihydroxyvoriconazole [cytosol] → Dihydroxyvoriconazole [periplasm] | several | - | - | -
DOH_VCZtex: Dihydroxyvoriconazole diffusion extracellular to periplasm | Dihydroxyvoriconazole [extracellular space] ⇌ Dihydroxyvoriconazole [periplasm] | several | - | - | -
DRIBtex: 2-deoxy-D-ribose diffusion extracellular to periplasm | 2-deoxy-D-ribose [extracellular space] ⇌ 2-deoxy-D-ribose [periplasm] | several | - | - | -
DRIBabcpp: Deoxyribose transport via ABC system, periplasmatic | ATP [cytosol] + 2-deoxy-D-ribose [periplasm] + H2O [cytosol] → ADP [cytosol] + 2-deoxy-D-ribose [cytosol] + H+ [cytosol] + phosphate [cytosol] | several | - | - | -
DURItex: Deoxyuridine diffusion extracellular to periplasm | Deoxyuridine [extracellular space] ⇌ Deoxyuridine [periplasm] | several | - | - | -
DURIt2pp: deoxyuridine transport in via proton symport, periplasmatic | Deoxyuridine [periplasm] + H+ [periplasm] → Deoxyuridine [cytosol] + H+ [cytosol] | several | - | - | -
DXO_GLCtex: Dextrorphan O-Glucuronide diffusion extracellular to periplasm | Dextrorphan O-Glucuronide [extracellular space] ⇌ Dextrorphan O-Glucuronide [periplasm] | several | - | - | -
DXO_GLCt2pp: Glucuronate transport in via proton symport Dextrorphan O-Glucuronide, periplasmatic | Dextrorphan O-Glucuronide [periplasm] + H+ [periplasm] → Dextrorphan O-Glucuronide [cytosol] + H+ [cytosol] | several | - | - | -
DXOtepp: beta-glucuronidase reaction product export Dextrorphan, periplasmatic | Dextrorphan [cytosol] → Dextrorphan [periplasm] | several | - | - | -
DXOtex: Dextrorphan diffusion extracellular to periplasm | Dextrorphan [extracellular space] ⇌ Dextrorphan [periplasm] | several | - | - | -
EFV_GLCtex: Efavirenz Glucuronide diffusion extracellular to periplasm | Efavirenz Glucuronide [extracellular space] ⇌ Efavirenz Glucuronide [periplasm] | several | - | - | -
EFV_GLCt2pp: Glucuronate transport in via proton symport Efavirenz Glucuronide, periplasmatic | Efavirenz Glucuronide [periplasm] + H+ [periplasm] → Efavirenz Glucuronide [cytosol] + H+ [cytosol] | several | - | - | -
EFVtepp: beta-glucuronidase reaction product export Efavirenz, periplasmatic | Efavirenz [cytosol] → Efavirenz [periplasm] | several | - | - | -
EFVtex: Efavirenz diffusion extracellular to periplasm | Efavirenz [extracellular space] ⇌ Efavirenz [periplasm] | several | - | - | -
ELTR_GLCtex: Eltrombopag Glucuronide (M2) diffusion extracellular to periplasm | Eltrombopag Glucuronide (M2) [extracellular space] ⇌ Eltrombopag Glucuronide (M2) [periplasm] | several | - | - | -
ELTR_GLCt2pp: Glucuronate transport in via proton symport Eltrombopag Glucuronide (M2), periplasmatic | Eltrombopag Glucuronide (M2) [periplasm] + H+ [periplasm] → Eltrombopag Glucuronide (M2) [cytosol] + H+ [cytosol] | several | - | - | -
ELTR_M3tex: Eltrombopag M3 (Glucuronide Conjugate) diffusion extracellular to periplasm | Eltrombopag M3 (Glucuronide Conjugate) [extracellular space] ⇌ Eltrombopag M3 (Glucuronide Conjugate) [periplasm] | several | - | - | -
ELTR_M3t2pp: Glucuronate transport in via proton symport Eltrombopag M3 (Glucuronide Conjugate), periplasmatic | Eltrombopag M3 (Glucuronide Conjugate) [periplasm] + H+ [periplasm] → Eltrombopag M3 (Glucuronide Conjugate) [cytosol] + H+ [cytosol] | several | - | - | -
ELTR_M4tex: Eltrombopag M4 (Glucuronide Conjugate) diffusion extracellular to periplasm | Eltrombopag M4 (Glucuronide Conjugate) [extracellular space] ⇌ Eltrombopag M4 (Glucuronide Conjugate) [periplasm] | several | - | - | -
ELTR_M4t2pp: Glucuronate transport in via proton symport Eltrombopag M4 (Glucuronide Conjugate), periplasmatic | Eltrombopag M4 (Glucuronide Conjugate) [periplasm] + H+ [periplasm] → Eltrombopag M4 (Glucuronide Conjugate) [cytosol] + H+ [cytosol] | several | - | - | -
ELTRtepp: beta-glucuronidase reaction product export Eltrombopag, periplasmatic | Eltrombopag [cytosol] → Eltrombopag [periplasm] | several | - | - | -
ELTRtex: Eltrombopag diffusion extracellular to periplasm | Eltrombopag [extracellular space] ⇌ Eltrombopag [periplasm] | several | - | - | -
ESTRADIOLGLCtex: 17beta-estradiol 3-glucosiduronic acid diffusion extracellular to periplasm | 17beta-estradiol 3-glucosiduronic acid [extracellular space] ⇌ 17beta-estradiol 3-glucosiduronic acid [periplasm] | several | - | - | -
ESTRADIOLGLCt2ipp: Glucuronate transport in via proton symport estradiol-17-glucuronide, periplasmatic | 17beta-estradiol 3-glucosiduronic acid [periplasm] + H+ [periplasm] → 17beta-estradiol 3-glucosiduronic acid [cytosol] + H+ [cytosol] | several | - | - | -
ESTRADIOLtepp: beta-glucuronidase reaction product export estradiol, periplasmatic | Estradiol c [cytosol] → Estradiol c [periplasm] | several | - | - | -
ESTRADIOLtex: estradiol diffusion extracellular to periplasm | Estradiol c [extracellular space] ⇌ Estradiol c [periplasm] | several | - | - | -
ESTRIOLGLCtex: 16-Glucuronide-estriol diffusion extracellular to periplasm | 16-Glucuronide-estriol [extracellular space] ⇌ 16-Glucuronide-estriol [periplasm] | several | - | - | -
ESTRIOLGLCt2pp: Glucuronate transport in via proton symport estriol-16-glucuronide, periplasmatic | 16-Glucuronide-estriol [periplasm] + H+ [periplasm] → 16-Glucuronide-estriol [cytosol] + H+ [cytosol] | several | - | - | -
ESTRIOLtepp: beta-glucuronidase reaction product export estriol, periplasmatic | Estriol c [cytosol] → Estriol c [periplasm] | several | - | - | -
ESTRIOLtex: estriol diffusion extracellular to periplasm | Estriol c [extracellular space] ⇌ Estriol c [periplasm] | several | - | - | -
ESTRONEGLCtex: estrone 3-glucosiduronic acid diffusion extracellular to periplasm | estrone 3-glucosiduronic acid [extracellular space] ⇌ estrone 3-glucosiduronic acid [periplasm] | several | - | - | -
ESTRONEGLCt2pp: Glucuronate transport in via proton symport Estrone-3-glucuronide, periplasmatic | estrone 3-glucosiduronic acid [periplasm] + H+ [periplasm] → estrone 3-glucosiduronic acid [cytosol] + H+ [cytosol] | several | - | - | -
ESTRONEtex: estrone diffusion extracellular to periplasm | Estrone cytosol [extracellular space] ⇌ Estrone cytosol [periplasm] | several | - | - | -
ESTRONEtpp: beta-glucuronidase reaction product export estrone, periplasmatic | Estrone cytosol [cytosol] → Estrone cytosol [periplasm] | several | - | - | -
ETHSO3tex: ethanesulfonate diffusion extracellular to periplasm | ethanesulfonate [extracellular space] ⇌ ethanesulfonate [periplasm] | several | - | - | -
ETHSO3abcpp: ethanesulfonate transport via ABC system, periplasmatic | ATP [cytosol] + ethanesulfonate [periplasm] + H2O [cytosol] → ADP [cytosol] + ethanesulfonate [cytosol] + H+ [cytosol] + phosphate [cytosol] | several | - | - | -
ETOHtex: ethanol diffusion extracellular to periplasm | Ethanol [extracellular space] ⇌ Ethanol [periplasm] | several | - | - | -
ETOHt2rpp: ethanol reversible transport via proton symport, periplasmatic | Ethanol [periplasm] + H+ [periplasm] ⇌ Ethanol [cytosol] + H+ [cytosol] | several | - | - | -
EZTMB_GLCtex: Ezetimibe Glucuronide diffusion extracellular to periplasm | Ezetimibe Glucuronide [extracellular space] ⇌ Ezetimibe Glucuronide [periplasm] | several | - | - | -
EZTMB_GLCt2pp: Glucuronate transport in via proton symport Ezetimibe Glucuronide, periplasmatic | Ezetimibe Glucuronide [periplasm] + H+ [periplasm] → Ezetimibe Glucuronide [cytosol] + H+ [cytosol] | several | - | - | -
EZTMBtepp: beta-glucuronidase reaction product export Ezetimibe, periplasmatic | Ezetimibe [cytosol] → Ezetimibe [periplasm] | several | - | - | -
EZTMBtex: Ezetimibe diffusion extracellular to periplasm | Ezetimibe [extracellular space] ⇌ Ezetimibe [periplasm] | several | - | - | -
FALDtex: formaldehyde diffusion extracellular to periplasm | formaldehyde [extracellular space] ⇌ formaldehyde [periplasm] | several | - | - | -
r1421pp: Free Diffusion, periplasmatic | formaldehyde [periplasm] ⇌ formaldehyde [cytosol] | several | - | - | -
FE2tex: Fe2+ diffusion extracellular to periplasm | Fe2+ [extracellular space] ⇌ Fe2+ [periplasm] | several | - | - | -
FE2abcpp: iron (II) transport via ABC system, periplasmatic | ATP [cytosol] + Fe2+ [periplasm] + H2O [cytosol] → ADP [cytosol] + Fe2+ [cytosol] + H+ [cytosol] + phosphate [cytosol] | several | - | - | -
FE3tex: Fe3+ diffusion extracellular to periplasm | Fe3+ [extracellular space] ⇌ Fe3+ [periplasm] | several | - | - | -
FE3abcpp: iron (III) transport via ABC system, periplasmatic | ATP [cytosol] + Fe3+ [periplasm] + H2O [cytosol] → ADP [cytosol] + Fe3+ [cytosol] + H+ [cytosol] + phosphate [cytosol] | several | 3.6.3.30 | - | -
FE3t4pp: iron III transport, periplasmatic | Fe3+ [periplasm] → Fe3+ [cytosol] | several | - | - | -
FECRMtex: Ferrichrome diffusion extracellular to periplasm | Ferrichrome [extracellular space] ⇌ Ferrichrome [periplasm] | several | - | - | -
FECRMabcpp: Ferrichrome transport via ABC module, periplasmatic | ATP [cytosol] + Ferrichrome [periplasm] + H2O [cytosol] → ADP [cytosol] + Ferrichrome [cytosol] + H+ [cytosol] + phosphate [cytosol] | several | 3.6.3.34 | - | -
FOLtepp: Folate secretion, periplasmatic | Folate [cytosol] → Folate [periplasm] | several | - | - | -
FOLtex: Folate diffusion extracellular to periplasm | Folate [extracellular space] ⇌ Folate [periplasm] | several | - | - | -
FORtex: Formate diffusion extracellular to periplasm | Formate [extracellular space] ⇌ Formate [periplasm] | several | - | - | -
FORt2rpp: formate transport in via proton symport, periplasmatic | Formate [periplasm] + H+ [periplasm] ⇌ Formate [cytosol] + H+ [cytosol] | several | - | - | -
FRUURtex: D-Fructuronate diffusion extracellular to periplasm | D-Fructuronate [extracellular space] ⇌ D-Fructuronate [periplasm] | several | - | - | -
FRUURt2rpp: D-fructuronate transport via proton symport, reversible, periplasmatic | D-Fructuronate [periplasm] + H+ [periplasm] ⇌ D-Fructuronate [cytosol] + H+ [cytosol] | several | - | - | -
FRUtex: D-Fructose diffusion extracellular to periplasm | D-Fructose [extracellular space] ⇌ D-Fructose [periplasm] | several | - | - | -
FRUptspp: D-fructose transport via PEP:Pyr PTS, periplasmatic | D-Fructose [periplasm] + Phosphoenolpyruvate [cytosol] → D-Fructose 1-phosphate [cytosol] + Pyruvate [cytosol] | several | - | - | -
FUC1P_Ltex: L-Fucose 1-phosphate diffusion extracellular to periplasm | L-Fucose 1-phosphate [extracellular space] ⇌ L-Fucose 1-phosphate [periplasm] | several | - | - | -
F1PPtpp: Fucose 1-phosphate transport via phosphate antiport, periplasmatic | L-Fucose 1-phosphate [periplasm] + 2 phosphate [cytosol] ⇌ L-Fucose 1-phosphate [cytosol] + 2 phosphate [periplasm] | several | - | - | -
FUMtex: Fumarate diffusion extracellular to periplasm | Fumarate [extracellular space] ⇌ Fumarate [periplasm] | several | - | - | -
FUMt2_2pp: Fumarate transport via proton symport (2 H), periplasmatic | Fumarate [periplasm] + 2 H+ [periplasm] → Fumarate [cytosol] + 2 H+ [cytosol] | several | - | - | -
FUMtpp: Fumarate transport via diffusion, periplasmatic | Fumarate [cytosol] ⇌ Fumarate [periplasm] | several | - | - | -
FUMt2pp: fumarate irreversible transport via symport, periplasmatic | Fumarate [periplasm] + H+ [periplasm] → Fumarate [cytosol] + H+ [cytosol] | several | - | - | -
FVSGLUCtex: fluvstatin-glucuronide diffusion extracellular to periplasm | fluvstatin-glucuronide [extracellular space] ⇌ fluvstatin-glucuronide [periplasm] | several | - | - | -
FVSGLUCt2pp: Glucuronate transport in via proton symport fluvstatin-glucuronide, periplasmatic | fluvstatin-glucuronide [periplasm] + H+ [periplasm] → fluvstatin-glucuronide [cytosol] + H+ [cytosol] | several | - | - | -
FVSTETGLUtex: des-isopropyl-dihydro-fluvastatin-tetranor-glucuronide diffusion extracellular to periplasm | des-isopropyl-dihydro-fluvastatin-tetranor-glucuronide [extracellular space] ⇌ des-isopropyl-dihydro-fluvastatin-tetranor-glucuronide [periplasm] | several | - | - | -
FVSTETGLUt2pp: Glucuronate transport in via proton symport des-isopropyl-dihydro-fluvastatin-tetranor-glucuronide, periplasmatic | des-isopropyl-dihydro-fluvastatin-tetranor-glucuronide [periplasm] + H+ [periplasm] → des-isopropyl-dihydro-fluvastatin-tetranor-glucuronide [cytosol] + H+ [cytosol] | several | - | - | -
FVSTETtepp: beta-glucuronidase reaction product export des-isopropyl-dihydro-fluvastatin-tetranor, periplasmatic | des-isopropyl-dihydro-fluvastatin-tetranor [cytosol] → des-isopropyl-dihydro-fluvastatin-tetranor [periplasm] | several | - | - | -
FVSTETtex: des-isopropyl-dihydro-fluvastatin-tetranor diffusion extracellular to periplasm | des-isopropyl-dihydro-fluvastatin-tetranor [extracellular space] ⇌ des-isopropyl-dihydro-fluvastatin-tetranor [periplasm] | several | - | - | -
FVStepp: beta-glucuronidase reaction product export fluvastatin, periplasmatic | fluvastatin [cytosol] → fluvastatin [periplasm] | several | - | - | -
FVStex: fluvastatin diffusion extracellular to periplasm | fluvastatin [extracellular space] ⇌ fluvastatin [periplasm] | several | - | - | -
G6Ptex: D-Glucose 6-phosphate diffusion extracellular to periplasm | D-Glucose 6-phosphate [extracellular space] ⇌ D-Glucose 6-phosphate [periplasm] | several | - | - | -
G6Pt6_2pp: Glucose-6-phosphate transport via phosphate antiport, periplasmatic | D-Glucose 6-phosphate [periplasm] + 2 phosphate [cytosol] → D-Glucose 6-phosphate [cytosol] + 2 phosphate [periplasm] | several | - | - | -
GALCTN_Dtex: D-Galactonate diffusion extracellular to periplasm | D-Galactonate [extracellular space] ⇌ D-Galactonate [periplasm] | several | - | - | -
GALCTNt2rpp: D-galactonate transport via proton symport, reversible, periplasmatic | D-Galactonate [periplasm] + H+ [periplasm] ⇌ D-Galactonate [cytosol] + H+ [cytosol] | several | - | - | -
GALCT_Dtex: D-Galactarate diffusion extracellular to periplasm | D-Galactarate [extracellular space] ⇌ D-Galactarate [periplasm] | several | - | - | -
GALACtpp: galactarate transport in via proton symport, periplasmatic | D-Galactarate [periplasm] + H+ [periplasm] ⇌ D-Galactarate [cytosol] + H+ [cytosol] | several | - | - | -
GALTtex: galactitol diffusion extracellular to periplasm | galactitol [extracellular space] ⇌ galactitol [periplasm] | several | - | - | -
GALTptspp: Galactitol transport via PEP:Pyr PTS, periplasmatic | galactitol [periplasm] + Phosphoenolpyruvate [cytosol] → Galactitol 1-phosphate [cytosol] + Pyruvate [cytosol] | several | - | - | -
GALURt2rpp: galacturonate transport in via proton symport, periplasmatic | D-Galacturonate [cytosol] + H+ [cytosol] ⇌ D-Galacturonate [periplasm] + H+ [periplasm] | several | - | - | -
GALURtex: D-Galacturonate diffusion extracellular to periplasm | D-Galacturonate [extracellular space] ⇌ D-Galacturonate [periplasm] | several | - | - | -
GALtex: D-Galactose diffusion extracellular to periplasm | D-Galactose [extracellular space] ⇌ D-Galactose [periplasm] | several | - | - | -
GALabcpp: D-galactose transport via ABC system, periplasmatic | ATP [cytosol] + D-Galactose [periplasm] + H2O [cytosol] → ADP [cytosol] + D-Galactose [cytosol] + H+ [cytosol] + phosphate [cytosol] | several | 3.6.3.17 | - | -
GALt1rpp: Galactose Transport (Uniport), periplasmatic | D-Galactose [periplasm] ⇌ D-Galactose [cytosol] | several | - | - | -
GALt2_2ipp: D-Galactose Transport via Proton Symport, periplasmatic | D-Galactose [periplasm] + 2 H+ [periplasm] → D-Galactose [cytosol] + 2 H+ [cytosol] | several | - | - | -
GAMtex: D-Glucosamine diffusion extracellular to periplasm | D-Glucosamine [extracellular space] ⇌ D-Glucosamine [periplasm] | several | - | - | -
GAMptspp: D-glucosamine transport via PEP:Pyr PTS, periplasmatic | D-Glucosamine [periplasm] + Phosphoenolpyruvate [cytosol] → D-Glucosamine 6-phosphate [cytosol] + Pyruvate [cytosol] | several | - | - | -
GBBTNtpp: gamma-butyrobetaine transport, periplasmatic | gamma-butyrobetaine [cytosol] → gamma-butyrobetaine [periplasm] | several | - | - | -
GCHOLAtex: Glycocholate diffusion extracellular to periplasm | glycocholate [extracellular space] ⇌ glycocholate [periplasm] | several | - | - | -
GLC3MEACPtex: glucuronide-conjugate of 3-methoxy-acetaminophen diffusion extracellular to periplasm | glucuronide-conjugate of 3-methoxy-acetaminophen [extracellular space] ⇌ glucuronide-conjugate of 3-methoxy-acetaminophen [periplasm] | several | - | - | -
GLC3MEACPt2pp: Glucuronate transport in via proton symport glucuronide-conjugate of 3-methoxy-acetaminophen, periplasmatic | glucuronide-conjugate of 3-methoxy-acetaminophen [periplasm] + H+ [periplasm] → glucuronide-conjugate of 3-methoxy-acetaminophen [cytosol] + H+ [cytosol] | several | - | - | -
GLCNtex: D-gluconate diffusion extracellular to periplasm | D-gluconate [extracellular space] ⇌ D-gluconate [periplasm] | several | - | - | -
GLCNt2rpp: D-gluconate transport via proton symport, reversible, periplasmatic | D-gluconate [periplasm] + H+ [periplasm] ⇌ D-gluconate [cytosol] + H+ [cytosol] | several | - | - | -
GLCRtex: D-glucarate(2-) diffusion extracellular to periplasm | D-glucarate(2-) [extracellular space] ⇌ D-glucarate(2-) [periplasm] | several | - | - | -
GLCRt2pp: glucarate transport in via proton symport, periplasmatic | D-glucarate(2-) [periplasm] + H+ [periplasm] ⇌ D-glucarate(2-) [cytosol] + H+ [cytosol] | several | - | - | -
GLCURtex: D-glucuronate diffusion extracellular to periplasm | D-glucuronate [extracellular space] ⇌ D-glucuronate [periplasm] | several | - | - | -
GLCURt2rpp: glucuronate transport in via proton symport, periplasmatic | D-glucuronate [periplasm] + H+ [periplasm] ⇌ D-glucuronate [cytosol] + H+ [cytosol] | several | - | - | -
GLC_Dtex: D-glucose diffusion extracellular to periplasm | D-glucose [extracellular space] ⇌ D-glucose [periplasm] | several | - | - | -
GLCabcpp: D-glucose transport via ABC system, periplasmatic | ATP [cytosol] + D-glucose [periplasm] + H2O [cytosol] → ADP [cytosol] + D-glucose [cytosol] + H+ [cytosol] + phosphate [cytosol] | several | 3.6.3.17 | - | -
GLCptspp: D-glucose transport via PEP:Pyr PTS, periplasmatic | D-glucose [periplasm] + Phosphoenolpyruvate [cytosol] → D-Glucose 6-phosphate [cytosol] + Pyruvate [cytosol] | several | - | - | -
GLN_Ltex: L-glutamine diffusion extracellular to periplasm | L-glutamine [extracellular space] ⇌ L-glutamine [periplasm] | several | - | - | -
GLNabcpp: L-glutamine transport via ABC system, periplasmatic | ATP [cytosol] + L-glutamine [periplasm] + H2O [cytosol] → ADP [cytosol] + L-glutamine [cytosol] + H+ [cytosol] + phosphate [cytosol] | several | 3.6.3.21 | - | -
GLNt2rpp: L-glutamine reversible transport via proton symport, periplasmatic | L-glutamine [periplasm] + H+ [periplasm] ⇌ L-glutamine [cytosol] + H+ [cytosol] | several | - | - | -
GLTMN_GLCtex: Galantamine Glucuronide diffusion extracellular to periplasm | Galantamine Glucuronide [extracellular space] ⇌ Galantamine Glucuronide [periplasm] | several | - | - | -
GLTMN_GLCt2pp: Glucuronate transport in via proton symport Galantamine Glucuronide, periplasmatic | Galantamine Glucuronide [periplasm] + H+ [periplasm] → Galantamine Glucuronide [cytosol] + H+ [cytosol] | several | - | - | -
GLTMNtepp: beta-glucuronidase reaction product export Galantamine, periplasmatic | Galantamine [cytosol] → Galantamine [periplasm] | several | - | - | -
GLTMNtex: Galantamine diffusion extracellular to periplasm | Galantamine [extracellular space] ⇌ Galantamine [periplasm] | several | - | - | -
GLU_Ltex: L-glutamate diffusion extracellular to periplasm | L-glutamate [extracellular space] ⇌ L-glutamate [periplasm] | several | - | - | -
GLUabcpp: L-glutamate transport via ABC system, periplasmatic | ATP [cytosol] + L-glutamate [periplasm] + H2O [cytosol] → ADP [cytosol] + L-glutamate [cytosol] + H+ [cytosol] + phosphate [cytosol] | several | 3.6.3.21 | - | -
GLUt2pp: L-glutamate transport in via proton symport, periplasmatic | L-glutamate [periplasm] + H+ [periplasm] → L-glutamate [cytosol] + H+ [cytosol] | several | - | - | -
r1144pp: Major Facilitator (Mfs) Tcdb:2.A.18.6.3, periplasmatic | L-glutamate [periplasm] + Sodium [periplasm] → L-glutamate [cytosol] + Sodium [cytosol] | several | - | - | -
GLYASNtex: Glycyl-L-asparagine diffusion extracellular to periplasm | Glycyl-L-asparagine [extracellular space] ⇌ Glycyl-L-asparagine [periplasm] | several | - | - | -
GLYASNabcpp: Glycyl-L-asparagine transport via ABC system, periplasmatic | ATP [cytosol] + Glycyl-L-asparagine [periplasm] + H2O [cytosol] → ADP [cytosol] + Glycyl-L-asparagine [cytosol] + H+ [cytosol] + phosphate [cytosol] | several | - | - | -
GLYASPtex: Glycyl-L-aspartate diffusion extracellular to periplasm | Glycyl-L-aspartate [extracellular space] ⇌ Glycyl-L-aspartate [periplasm] | several | - | - | -
GLYASPabcpp: Glycyl-L-aspartate transport via ABC system, periplasmatic | ATP [cytosol] + Glycyl-L-aspartate [periplasm] + H2O [cytosol] → ADP [cytosol] + Glycyl-L-aspartate [cytosol] + H+ [cytosol] + phosphate [cytosol] | several | - | - | -
GLYBtex: glycine betaine diffusion extracellular to periplasm | glycine betaine [extracellular space] ⇌ glycine betaine [periplasm] | several | - | - | -
GLYBabcpp: Glycine betaine transport via ABC system, periplasmatic | ATP [cytosol] + glycine betaine [periplasm] + H2O [cytosol] → ADP [cytosol] + glycine betaine [cytosol] + H+ [cytosol] + phosphate [cytosol] | several | - | - | -